One subsystem of The Consensus Genome-Scale Metabolic Model of Yeast (hongzhonglu/digital_cell_course), a genome-scale metabolic model of Saccharomyces cerevisiae S288C: 9 reactions and 21 genes.

1. 1,3-beta-glucan synthase, EC 2.4.1.34
   UDP-D-glucose [cytoplasm] => (1->3)-beta-D-glucan [cell envelope] + H+ [cytoplasm] + UDP [cytoplasm]
   Genes: (RHO1 and FKS1) or (RHO1 and GSC2) or (RHO1 and FKS3)
   Evidence: PMID 7649185
   Note: MetaNetX ID curated (PR #220)

2. 1,6-beta-glucan synthase
   UDP-D-glucose [cytoplasm] => (1->6)-beta-D-glucan [cell envelope] + H+ [cytoplasm] + UDP [cytoplasm]
   Genes: SKN1 or KRE6
   Evidence: PMID 8321211

3. alpha,alpha-trehalose-phosphate synthase (UDP-forming), EC 2.4.1.15, 3.1.3.12
   D-glucose 6-phosphate + UDP-D-glucose => alpha,alpha-trehalose 6-phosphate + H+ + UDP  (cytoplasm)
   Genes: (TPS1 and TPS2 and TSL1) or (TPS1 and TPS2 and TPS3)
   Evidence: PMID 21623372
   Note: MetaNetX ID curated (PR #220)

4. trehalose-phosphatase, EC 2.4.1.15, 3.1.3.12
   alpha,alpha-trehalose 6-phosphate + H2O => phosphate + trehalose  (cytoplasm)
   Genes: (TPS1 and TPS2 and TSL1) or (TPS1 and TPS2 and TPS3)
   Evidence: PMID 21623372

5. alpha,alpha-trehalase, EC 3.2.1.28
   H2O + trehalose => 2 D-glucose  (cytoplasm)
   Genes: NTH1
   Evidence: PMID 8764988

6. exo-1,3-beta-glucan glucohydrase, EC 3.2.1.58, 3.2.1.6
   (1->3)-beta-D-glucan + H2O => D-glucose  (extracellular)
   Genes: EXG2 or BGL2 or EXG1 or DSE4 or SPR1
   Evidence: PMID 8458852

7. glycogen (starch) synthase, EC 2.4.1.11, 2.4.1.186
   UDP-D-glucose => glycogen + H+ + UDP  (cytoplasm)
   Genes: (GSY1 and GLG2) or (GSY1 and GLG1) or (GLG2 and GSY2) or (GLG1 and GSY2)
   Evidence: PMID 8900126
   Note: MetaNetX ID curated (PR #220) | model.S(610,399) curated (PR #222)

8. glucan 1,4-alpha-glucosidase, EC 2.4.1.25, 3.2.1.33
   glycogen + H2O => D-glucose  (cytoplasm)
   Genes: GDB1
   Evidence: PMID 11094287

9. alpha-glucosidase, EC 3.2.1.20
   H2O + 6-O-alpha-D-glucopyranosyl-D-fructofuranose => D-fructose + D-glucose  (cytoplasm)
   Note: added after the Biolog update (PR #149); sabiork:11700;6-O-alpha-D-glucopyranosyl-D-fructofuranose_C Source

Subsystem: Starch and sucrose metabolism